# Lysolipid Incorporation into Mitochondria PC(20:4(5Z,8Z,11Z,14Z)/20:4(5Z,8Z,11Z,14Z)) (SMP0002528, PW002798)

Organism: Saccharomyces cerevisiae
Category: Metabolite Pathway / Metabolic

## Description
Lysolipids such as lysophosphatidylethanolamine, lysophosphatidylcholine, lysophosphatidylserine and lysophosphatidylinositol get transported into the cell through a phospholipid ATPase. Once in the cytosol they are incorporated into the mitochondria membrane through a Ale1p transport membrane where phosphatidylcholine is generated.

## Proteins
Phosphatidyl-N-methylethanolamine N-methyltransferase (OPI3, P05375); Phosphatidylethanolamine N-methyltransferase (CHO2, P05374); Phospholipid-transporting ATPase DNF2 (DNF2, Q12675); Phospholipid-transporting ATPase DNF1 (DNF1, P32660); Ale1p acyltransferase; Alkylphosphocholine resistance protein LEM3 (LEM3, P42838)

## Metabolites
Adenosine diphosphate; Adenosine triphosphate; Hydrogen Ion; Lyso-PI(0:0/20:4(5Z,8Z,11Z,14Z)); Lyso-PI(20:4(5Z,8Z,11Z,14Z)/0:0); Lyso-PS(0:0/20:4(5Z,8Z,11Z,14Z)); Lyso-PS(20:4(5Z,8Z,11Z,14Z)/0:0); LysoPC(20:4(5Z,8Z,11Z,14Z)); LysoPE(20:4(5Z,8Z,11Z,14Z)/0:0); PC(20:4(5Z,8Z,11Z,14Z)/20:4(5Z,8Z,11Z,14Z)); PE(20:4(5Z,8Z,11Z,14Z)/20:4(5Z,8Z,11Z,14Z)); PE-NMe(20:4(5Z,8Z,11Z,14Z)/20:4(5Z,8Z,11Z,14Z)); PE-NMe2(20:4(5Z,8Z,11Z,14Z)/20:4(5Z,8Z,11Z,14Z)); PI(14:0/14:0); PS(20:4(5Z,8Z,11Z,14Z)/20:4(5Z,8Z,11Z,14Z)); Phosphate; S-Adenosylhomocysteine; S-Adenosylmethionine; Water

## Steps
1. Lyso-PI(0:0/20:4(5Z,8Z,11Z,14Z)) + Adenosine triphosphate + Water => Adenosine diphosphate + Phosphate + Lyso-PI(0:0/20:4(5Z,8Z,11Z,14Z)); catalyst: Phospholipid-transporting ATPase (DNF2, LEM3, DNF1); in Cell Membrane
2. Lyso-PI(0:0/20:4(5Z,8Z,11Z,14Z)) => PI(14:0/14:0); catalyst: Ale1p acyltransferase; in Endoplasmic Reticulum Membrane
3. Lyso-PS(0:0/20:4(5Z,8Z,11Z,14Z)) + Adenosine triphosphate + Water => Adenosine diphosphate + Phosphate + Lyso-PS(0:0/20:4(5Z,8Z,11Z,14Z)); catalyst: Phospholipid-transporting ATPase (DNF2, LEM3, DNF1); in Cell Membrane
4. Lyso-PS(0:0/20:4(5Z,8Z,11Z,14Z)) => PS(20:4(5Z,8Z,11Z,14Z)/20:4(5Z,8Z,11Z,14Z)); catalyst: Ale1p acyltransferase; in Endoplasmic Reticulum Membrane
5. Lyso-PI(20:4(5Z,8Z,11Z,14Z)/0:0) + Adenosine triphosphate + Water => Adenosine diphosphate + Phosphate + Lyso-PI(20:4(5Z,8Z,11Z,14Z)/0:0); catalyst: Phospholipid-transporting ATPase (DNF2, LEM3, DNF1); in Cell Membrane
6. Lyso-PI(20:4(5Z,8Z,11Z,14Z)/0:0) => PI(14:0/14:0); catalyst: Ale1p acyltransferase; in Endoplasmic Reticulum Membrane
7. Lyso-PS(20:4(5Z,8Z,11Z,14Z)/0:0) + Adenosine triphosphate + Water => Adenosine diphosphate + Phosphate + Lyso-PS(20:4(5Z,8Z,11Z,14Z)/0:0); catalyst: Phospholipid-transporting ATPase (DNF2, LEM3, DNF1); in Cell Membrane
8. 2 Lyso-PS(20:4(5Z,8Z,11Z,14Z)/0:0) => PS(20:4(5Z,8Z,11Z,14Z)/20:4(5Z,8Z,11Z,14Z)); catalyst: Ale1p acyltransferase; in Endoplasmic Reticulum
9. LysoPC(20:4(5Z,8Z,11Z,14Z)) + Adenosine triphosphate + Water => Adenosine diphosphate + Phosphate + LysoPC(20:4(5Z,8Z,11Z,14Z)); catalyst: Phospholipid-transporting ATPase (DNF2, LEM3, DNF1); in Cell Membrane
10. LysoPC(20:4(5Z,8Z,11Z,14Z)) => PC(20:4(5Z,8Z,11Z,14Z)/20:4(5Z,8Z,11Z,14Z)); catalyst: Ale1p acyltransferase; in Mitochondrial Inner Membrane
11. LysoPE(20:4(5Z,8Z,11Z,14Z)/0:0) + Adenosine triphosphate + Water => Adenosine diphosphate + Phosphate + LysoPE(20:4(5Z,8Z,11Z,14Z)/0:0); catalyst: Phospholipid-transporting ATPase (DNF2, LEM3, DNF1); in Cell Membrane
12. LysoPE(20:4(5Z,8Z,11Z,14Z)/0:0) => PE(20:4(5Z,8Z,11Z,14Z)/20:4(5Z,8Z,11Z,14Z)); catalyst: Ale1p acyltransferase; in Mitochondrial Inner Membrane
13. PE(20:4(5Z,8Z,11Z,14Z)/20:4(5Z,8Z,11Z,14Z)) + S-Adenosylmethionine => S-Adenosylhomocysteine + PE-NMe(20:4(5Z,8Z,11Z,14Z)/20:4(5Z,8Z,11Z,14Z)) + Hydrogen Ion; catalyst: Phosphatidylethanolamine N-methyltransferase (CHO2); EC 2.1.1.17
14. PE-NMe(20:4(5Z,8Z,11Z,14Z)/20:4(5Z,8Z,11Z,14Z)) + S-Adenosylmethionine => PE-NMe2(20:4(5Z,8Z,11Z,14Z)/20:4(5Z,8Z,11Z,14Z)) + S-Adenosylhomocysteine + Hydrogen Ion; catalyst: Phosphatidyl-N-methylethanolamine N-methyltransferase (OPI3); EC 2.1.1.17,2.1.1.71
15. PE-NMe2(20:4(5Z,8Z,11Z,14Z)/20:4(5Z,8Z,11Z,14Z)) + S-Adenosylmethionine => S-Adenosylhomocysteine + Hydrogen Ion + PC(20:4(5Z,8Z,11Z,14Z)/20:4(5Z,8Z,11Z,14Z)); catalyst: Phosphatidyl-N-methylethanolamine N-methyltransferase (OPI3)

## References
PMID 17951629, PMID 9169868, PMID 24374639, PMID 16847258, PMID 9169867, PMID 12221123, PMID 7645347, PMID 9169873, PMID 8585325, PMID 2445736, PMID 9169869, PMID 8840504, PMID 8641269